AGORA2 Escherichia coli KTE223: Geraniol degradation
Organism: Escherichia coli KTE223
4 reactions and 11 genes.

1. geranyl-diphosphate diphosphate-lyase [(3R)-linalool-forming]
   Geranyl diphosphate + Water <=> (3R)-Linalool + Diphosphate  (cytosol)
   Genes: WP_001295939.1 or A17K_RS16225

2. geranial:NAD+ oxidoreductase
   Water + Nicotinamide adenine dinucleotide + trans-Citral <=> Geranic acid + 2 proton + Nicotinamide adenine dinucleotide - reduced  (cytosol)
   Genes: WP_000799949.1 or A17K_RS03030 or WP_001289179.1

3. 3-hydroxy-5-methylhex-4-enoyl-CoA:NAD+ oxidoreductase
   3-Hydroxy-5-methylhex-4-enoyl-CoA + Nicotinamide adenine dinucleotide <=> 5-Methyl-3-oxo-4-hexenoyl-CoA + proton + Nicotinamide adenine dinucleotide - reduced  (cytosol)
   Genes: A17K_RS00780 or A17K_RS08660

4. 3-hydroxy-3-(4-methylpent-3-en-1-yl)glutaryl-CoA acetate-lyase
   3-Hydroxy-3-(4-methylpent-3-en-1-yl)glutaryl-CoA <=> 7-Methyl-3-oxo-6-octenoyl-CoA + Acetate  (cytosol)
   Genes: A17K_RS05585 or WP_001149834.1 or A17K_RS04080 or WP_000224714.1

Genes: WP_001295939.1, A17K_RS16225, WP_000799949.1, A17K_RS03030, WP_001289179.1, A17K_RS00780, A17K_RS08660, A17K_RS05585, WP_001149834.1, A17K_RS04080, WP_000224714.1